One subsystem of EMBL GEMs Prevotella ruminicola 23 Bryant 23, a genome-scale metabolic model of Prevotella ruminicola 23 Bryant 23: 3 reactions and 3 genes.
The model file names no subsystems; reactions are grouped by the subsystem or pathway that their identifiers have in BiGG, VMH, KEGG or MetaCyc, so a group may be only a fragment of its pathway.

1. DCMP deaminase, EC 3.5.4.12
   DCMP + H+ + H2O <=> DUMP + Ammonium  (cytosol)
   Genes: PRU_RS00970 [WP_013065511_1]

2. ITP:cytidine 5'-phosphotransferase, EC 2.7.1.48
   Cytidine + ITP => CMP + H+ + IDP  (cytosol)
   Genes: udk [WP_013065046_1]

3. Uridine kinase (ITP:Uridine), EC 2.7.1.48
   ITP + Uridine => H+ + IDP + UMP  (cytosol)
   Genes: PRU_RS12775 [WP_013064149_1] or udk [WP_013065046_1]

Genes: PRU_RS00970, udk, PRU_RS12775

Subsystem: Pyrimidine metabolism